AGORA2 Escherichia coli P0298942 15: Vitamin B12 metabolism
Organism: Escherichia coli P0298942 15
20 reactions and 11 genes.

1. adenosylcobinamide-phosphate synthase, EC 6.3.1.10
   adenosyl-cobyric acid + 1-Aminopropan-2-ol + ATP -> Adenosyl cobinamide + ADP + H+ + phosphate  (cytosol)
   Genes: 1116151.3.1590.peg

2. Adenosyl cobinamide kinase, EC 2.7.1.156
   Adenosyl cobinamide + ATP -> Adenosyl cobinamide phosphate + ADP + H+  (cytosol)
   Genes: ECP029894215_RS12970

3. Adenosyl cobinamide phosphate guanyltransferase, EC 2.7.1.156
   Adenosyl cobinamide phosphate + GTP + H+ -> Adenosine-GDP-cobinamide + Diphosphate  (cytosol)
   Genes: 1116151.3.2542_35.peg

4. Adenosylcobalamin 5-phosphate synthase, EC 3.1.3.73
   Adenosine-GDP-cobinamide + N1-(alpha-D-ribosyl)-5,6-dimethylbenzimidazole -> Adenosylcobalamin + GMP + H+  (cytosol)
   Genes: 1116151.3.2541_37.peg

5. cob(I)alamin adenosyltransferase, EC 2.5.1.17
   ATP + Cob(I)alamin + H+ <-> Adenosylcobalamin + triphosphate(5-)  (cytosol)

6. Cobinamide adenyltransferase, EC 2.5.1.17
   ATP + Cobinamide + H+ <-> Adenosyl cobinamide + triphosphate(5-)  (cytosol)
   Genes: ECP029894215_RS09050

7. Adenosyl cobinamide kinase (GTP), EC 2.7.1.156
   Adenosyl cobinamide + GTP -> Adenosyl cobinamide phosphate + GDP + H+  (cytosol)
   Genes: ECP029894215_RS12970

8. adenosylcobinamide-phosphate synthase, EC 6.3.1.10
   adenosyl-cobyric acid + D-1-Aminopropan-2-ol O-phosphate + ATP -> Adenosyl cobinamide phosphate + ADP + H+ + phosphate  (cytosol)
   Genes: 1116151.3.1590.peg

9. precorrin-4 C11-methyltransferase, EC 2.1.1.133
   S-Adenosyl-L-methionine + cobalt-precorrin 4 -> S-Adenosyl-L-homocysteine + cobalt-precorrin 5 + H+  (cytosol)

10. S adenosyl L methionine precorrin 1 C methyltransferase
   S-Adenosyl-L-methionine + Precorrin 1 <-> S-Adenosyl-L-homocysteine + dihydrosirohydrochlorin  (cytosol)
   Genes: ECP029894215_RS20255

11. S adenosyl L methionine uroporphyrinogen III C methyltransferase
   S-Adenosyl-L-methionine + Uroporphyrinogen III <-> S-Adenosyl-L-homocysteine + H+ + Precorrin 1  (cytosol)
   Genes: ECP029894215_RS20255

12. sirohydrochlorin dehydrogenase (NAD), EC 1.3.1.76, 2.1.1.107
   dihydrosirohydrochlorin + NAD+ -> H+ + NADH + sirohydrochlorin  (cytosol)
   Genes: 1116151.3.3990_1.peg or 1116151.3.3990_1.peg

13. sirohydrochlorin ferrochelatase, EC 2.1.1.107, 1.3.1.76, 4.99.1.4
   Fe2+ + sirohydrochlorin -> 3 H+ + Siroheme  (cytosol)
   Genes: ECP029894215_RS20255

14. precorrin-5 C1-methyltransferase, EC 2.1.1.-
   S-Adenosyl-L-methionine + cobalt-precorrin 5 + H2O -> Acetaldehyde + S-Adenosyl-L-homocysteine + cobalt-precorrin 6 + H+  (cytosol)

15. Oxygen Independent coproporphyrinogen-III oxidase, EC 1.3.99.22
   2 S-Adenosyl-L-methionine + Coproporphyrinogen III -> 2 CO2 + 2 5-Deoxyadenosine + 2 L-methionine + Protoporphyrinogen IX  (cytosol)
   Genes: ECP029894215_RS22790

16. protoporphyrinogen oxidase (anaerobic), EC 1.3.3.4
   3 Fumarate + Protoporphyrinogen IX -> Protoporphyrin + 3 Succinate  (cytosol)
   Genes: ECP029894215_RS22715

17. cob(II)yrinic acid a,c-diamide reductase, EC 1.16.8.1
   2 Cob(II)yrinate a,c diamide + NADH -> 2 Cob(I)yrinate a,c diamide + H+ + NAD+  (cytosol)

18. cob(I)yrinic acid a,c-diamide adenosyltransferase, EC 2.5.1.17
   ATP + Cob(I)yrinate a,c diamide + H+ -> Adenosyl cobyrinate diamide + triphosphate(5-)  (cytosol)
   Genes: 1116151.3.1774_29.peg

19. L threonine kinase, EC 2.7.1.177
   ATP + L-threonine -> ADP + H+ + L-Threonine O-3-phosphate  (cytosol)

20. alpha-ribazole 5-phosphate phosphatase, EC 3.1.3.-
   N1-(5-Phospho-alpha-D-ribosyl)-5,6-dimethylbenzimidazole + H2O -> phosphate + N1-(alpha-D-ribosyl)-5,6-dimethylbenzimidazole  (cytosol)
   Genes: ECP029894215_RS05140

Genes: 1116151.3.2542_35.peg, 1116151.3.1590.peg, ECP029894215_RS12970, 1116151.3.2541_37.peg, ECP029894215_RS09050, ECP029894215_RS22790, 1116151.3.1774_29.peg, ECP029894215_RS20255, ECP029894215_RS22715, ECP029894215_RS05140, 1116151.3.3990_1.peg